Histidine metabolism - Metallosphaera sedula Ron 12/II
KEGG pathway mpru00340
Organism: Metallosphaera sedula Ron 12/II (Prokaryotes > Archaea > Thermoproteota > Metallosphaera)
Projected from a reference pathway through KEGG orthologs, so not all of it need apply to this organism.
Class: Metabolism > Amino acid metabolism

## Histidine biosynthesis, PRPP => histidine (module M00026, partly present)
(1) 5-Phospho-alpha-D-ribose 1-diphosphate <=> 1-(5-Phospho-D-ribosyl)-ATP. 1-(5-Phospho-D-ribosyl)-ATP + Diphosphate <=> ATP + 5-Phospho-alpha-D-ribose 1-diphosphate (R01071, EC 2.4.2.17). Catalysed by ATP phosphoribosyltransferase: DFR88_08460.
(2) 1-(5-Phospho-D-ribosyl)-ATP => Phosphoribosyl-AMP. 1-(5-Phospho-D-ribosyl)-ATP + H2O <=> Phosphoribosyl-AMP + Diphosphate (R04035, EC 3.6.1.31). Catalysed by phosphoribosyl-ATP pyrophosphohydrolase: hisE (DFR88_08435).
(3) Phosphoribosyl-AMP => 5-(5-Phospho-D-ribosylaminoformimino)-1-(5-phosphoribosyl)-imidazole-4-carboxamide. Phosphoribosyl-AMP + H2O <=> 5-(5-Phospho-D-ribosylaminoformimino)-1-(5-phosphoribosyl)-imidazole-4-carboxamide (R04037, EC 3.5.4.19). Catalysed by phosphoribosyl-AMP cyclohydrolase: DFR88_08425.
(4) 5-(5-Phospho-D-ribosylaminoformimino)-1-(5-phosphoribosyl)-imidazole-4-carboxamide <=> N-(5'-Phospho-D-1'-ribulosylformimino)-5-amino-1-(5''-phospho-D-ribosyl)-4-imidazolecarboxamide (R04640, EC 5.3.1.16). Catalysed by phosphoribosyl isomerase A: DFR88_08455.
(5) N-(5'-Phospho-D-1'-ribulosylformimino)-5-amino-1-(5''-phospho-D-ribosyl)-4-imidazolecarboxamide => D-erythro-1-(Imidazol-4-yl)glycerol 3-phosphate. N-(5'-Phospho-D-1'-ribulosylformimino)-5-amino-1-(5''-phospho-D-ribosyl)-4-imidazolecarboxamide + L-Glutamine <=> D-erythro-1-(Imidazol-4-yl)glycerol 3-phosphate + 1-(5'-Phosphoribosyl)-5-amino-4-imidazolecarboxamide + L-Glutamate (R04558, EC 4.3.2.10). Catalysed by imidazole glycerol-phosphate synthase subunit HisF: DFR88_08445; imidazole glycerol-phosphate synthase subunit HisH: hisH (DFR88_08430).
(6) D-erythro-1-(Imidazol-4-yl)glycerol 3-phosphate => 3-(Imidazol-4-yl)-2-oxopropyl phosphate. D-erythro-1-(Imidazol-4-yl)glycerol 3-phosphate <=> 3-(Imidazol-4-yl)-2-oxopropyl phosphate + H2O (R03457, EC 4.2.1.19). Catalysed by imidazoleglycerol-phosphate dehydratase: hisBd (DFR88_08450).
(7) 3-(Imidazol-4-yl)-2-oxopropyl phosphate <=> L-Histidinol phosphate. L-Histidinol phosphate + 2-Oxoglutarate <=> 3-(Imidazol-4-yl)-2-oxopropyl phosphate + L-Glutamate (R03243, EC 2.6.1.9). Catalysed by histidinol-phosphate aminotransferase: hisC (DFR88_08465).
(8) L-Histidinol phosphate => L-Histidinol. Reaction R03013. No gene is listed for this step.
(9) L-Histidinol => L-Histidinal. L-Histidinol + NAD+ <=> L-Histidinal + NADH + H+ (R03012, EC 1.1.1.23). Catalysed by histidinol dehydrogenase: hisD (DFR88_08440).
(10) L-Histidinal => L-Histidine. L-Histidinal + H2O + NAD+ <=> L-Histidine + NADH + H+ (R01163, EC 1.1.1.23). Catalysed by histidinol dehydrogenase: hisD.
